# De Novo Triacylglycerol Biosynthesis TG(i-19:0/21:0/i-16:0) (SMP0039638, PW040542)

Organism: Homo sapiens
Category: Metabolite Pathway / Metabolic

## Summary
A triglyceride (TG, triacylglycerol, TAG, or triacylglyceride) is an ester derived from glycerol and three fatty acids. Triglycerides are the main constituents of body fat in humans and other animals, as well as vegetable fat. They are also present in the blood to enable the bidirectional transference of adipose fat and blood glucose from the liver, and are a major component of human skin oils. (Wikipedia) De novo biosynthesis of triglycerides is also known as the phosphatidic acid pathway, and it is mainly associated with the liver and adipose tissue. All membrane-localized enzymes are coloured dark green in the image. First, dihydroxyacetone phosphate (or glycerone phosphate) from glycolysis is used by the cytosolic enzyme glycerol-3-phosphate dehydrogenase [NAD(+)] to synthesize sn-glycerol 3-phosphate. Second, the mitochondrial outer membrane enzyme glycerol-3-phosphate acyltransferase esterifies an acyl-group to the sn-1 position of sn-glycerol 3-phosphate to form 1-acyl-sn-glycerol 3-phosphate (lysophosphatidic acid or LPA). The next three steps are localized to the endoplasmic reticulum membrane. The enzyme 1-acyl-sn-glycerol-3-phosphate acyltransferase converts LPA into phosphatidic acid (1,2-diacyl-sn-glycerol 3-phosphate) by esterifying an acyl-group to the sn-2 position of the glycerol backbone. Next, magnesium-dependent phosphatidate phosphatase catalyzes the conversion of phosphatidic acid into diacylglycerol. Last, the enzyme diacylglycerol O-acyltransferase synthesizes triacylglycerol from diacylglycerol and a fatty acyl-CoA.

## Steps
1. NADH + Dihydroxyacetone phosphate + Hydrogen Ion => NAD + Glycerol 3-phosphate; catalyst: Glycerol-3-phosphate dehydrogenase [NAD(+)], cytoplasmic (GPD1)
2. Isononadecanoyl-CoA + Glycerol 3-phosphate => Coenzyme A + LPA(i-19:0/0:0); catalyst: Glycerol-3-phosphate acyltransferase 1, mitochondrial (GPAM)
3. Heneicosanoyl-CoA + LPA(i-19:0/0:0) => Coenzyme A + PA(i-19:0/21:0); catalyst: 1-acyl-sn-glycerol-3-phosphate acyltransferase alpha (AGPAT1)
4. Water + PA(i-19:0/21:0) => DG(i-19:0/21:0/0:0) + Phosphate; catalyst: Phosphatidate phosphatase LPIN1 (LPIN1)
5. Isohexadecanoyl-CoA + DG(i-19:0/21:0/0:0) => Coenzyme A + TG(i-19:0/21:0/i-16:0); catalyst: Diacylglycerol O-acyltransferase 1 (DGAT1)

## Linked pathways
Glycolysis via Dihydroxyacetone phosphate

## Proteins
Glycerol-3-phosphate acyltransferase 1, mitochondrial (GPAM, Q9HCL2); Glycerol-3-phosphate dehydrogenase [NAD(+)], cytoplasmic (GPD1, P21695); 1-acyl-sn-glycerol-3-phosphate acyltransferase alpha (AGPAT1, Q99943); Diacylglycerol O-acyltransferase 1 (DGAT1, O75907); Phosphatidate phosphatase LPIN1 (LPIN1, Q14693)

## Metabolites
Coenzyme A; DG(i-19:0/21:0/0:0); Dihydroxyacetone phosphate; Glycerol 3-phosphate; Heneicosanoyl-CoA; Hydrogen Ion; Isohexadecanoyl-CoA; Isononadecanoyl-CoA; LPA(i-19:0/0:0); NAD; NADH; PA(i-19:0/21:0); Phosphate; TG(i-19:0/21:0/i-16:0); Water

## References
PMID 18238778, PMID 21873652, PMID 16214399, PMID 8944226, PMID 24549054, PMID 7772607, PMID 14702039, PMID 17974005